One subsystem of MGYG000313261.gff (ParkinsonLab/ChickenGIT_modeling), a genome-scale metabolic model of an organism or community that the file does not name: 19 reactions and 2 genes.

1. Acetyl-CoA:formate C-acetyltransferase, EC 2.3.1.54
   Pyruvate + CoA => Acetyl-CoA + Formate  (cytosol)
   Genes: MGYG000313261_12_10072_7853

2. Ethanol:NAD+ oxidoreductase, EC 1.1.1.1
   NAD + Ethanol <=> H+ + NADH + Acetaldehyde  (cytosol)
   Genes: MGYG000313261_28_13721_12576

3. Glycerol:NAD+ oxidoreductase, EC 1.1.1.1
   NAD + Glycerol <=> H+ + NADH + D-Glyceraldehyde  (cytosol)
   Genes: MGYG000313261_28_13721_12576

4. Retinol:NAD+ oxidoreductase, EC 1.1.1.1
   NAD + Retinol <=> H+ + NADH + Retinal  (cytosol)
   Genes: MGYG000313261_28_13721_12576

5. Propane-1,3-diol:NAD+ 1-oxidoreductase, EC 1.1.1.1
   H+ + NADH + Propanal <=> NAD + Optal  (cytosol)
   Genes: MGYG000313261_28_13721_12576

6. Phenylethylalcohol:NAD+ oxidoreductase, EC 1.1.1.1
   NAD + 2-phenylethanol <=> H+ + NADH + alpha-Tolualdehyde  (cytosol)
   Genes: MGYG000313261_28_13721_12576

7. 4-Hydroxyphenylethanol:NAD+ oxidoreductase, EC 1.1.1.1
   NAD + Tyrosol <=> H+ + NADH + 4-Hydroxyphenylacetaldehyde  (cytosol)
   Genes: MGYG000313261_28_13721_12576

8. rxn03282, EC 1.1.1.1
   NAD + 5beta-Cholestane-3alpha,7alpha,26-triol <=> H+ + NADH + 3alpha,7alpha-Dihydroxy-5beta-cholestan-26-al  (cytosol)
   Genes: MGYG000313261_28_13721_12576

9. 3,4-Dihydroxyphenylethyleneglycol:NAD+ oxidoreductase, EC 1.1.1.1
   NAD + 3,4-Dihydroxyphenylethyleneglycol <=> H+ + NADH + 3,4-Dihydroxymandelaldehyde  (cytosol)
   Genes: MGYG000313261_28_13721_12576

10. 3-Methylbutanol:NAD(P) oxidoreductase, EC 1.1.1.1
   NAD + Isoamyl alcohol <=> H+ + NADH + 3-Methylbutanal  (cytosol)
   Genes: MGYG000313261_28_13721_12576

11. 1-hydroxymethylnaphthalene:NAD+ oxidoreductase, EC 1.1.1.1
   NAD + 1-Naphthalenemethanol <=> H+ + NADH + 1-Naphthaldehyde  (cytosol)
   Genes: MGYG000313261_28_13721_12576

12. (2-naphthyl)methanol:NAD+ oxidoreductase, EC 1.1.1.1
   NAD + (2-Naphthyl)methanol <=> H+ + NADH + 2-Naphthaldehyde  (cytosol)
   Genes: MGYG000313261_28_13721_12576

13. propanoyl-CoA:formate C-propanoyltransferase, EC 2.3.1.54
   CoA + 2-Oxobutyrate => Formate + Propionyl-CoA  (cytosol)
   Genes: MGYG000313261_12_10072_7853

14. Trichloroethanol:NAD+ oxidoreductase, EC 1.1.1.1
   H+ + NADH + Chloral hydrate => H2O + NAD + Trichloroethanol  (cytosol)
   Genes: MGYG000313261_28_13721_12576

15. alcophosphamide:NAD+ oxidoreductase, EC 1.1.1.1
   H+ + NADH + Aldophosphamide <=> NAD + Alcophosphamide  (cytosol)
   Genes: MGYG000313261_28_13721_12576

16. 2-phenyl-1,3-propanediol monocarbamate:NAD+ oxidoreductase, EC 1.1.1.1
   NAD + 2-Phenyl-1,3-propanediol monocarbamate <=> H+ + NADH + 3-Carbamoyl-2-phenylpropionaldehyde  (cytosol)
   Genes: MGYG000313261_28_13721_12576

17. 4-hydroxy-5-phenyltetrahydro-1,3-oxazin-2-one:NAD+ oxidoreductase, EC 1.1.1.1
   NAD + 4-Hydroxy-5-phenyltetrahydro-1,3-oxazin-2-one <=> H+ + NADH + 5-Phenyl-1,3-oxazinane-2,4-dione  (cytosol)
   Genes: MGYG000313261_28_13721_12576

18. trans-3-Chloro-2-propene-1-ol:NAD+ oxidoreductase, EC 1.1.1.1
   NAD + trans-3-Chloro-2-propene-1-ol <=> H+ + NADH + 3-Chloroallyl aldehyde  (cytosol)
   Genes: MGYG000313261_28_13721_12576

19. cis-3-Chloro-2-propene-1-ol:NAD+ oxidoreductase, EC 1.1.1.1
   NAD + cis-3-Chloro-2-propene-1-ol <=> H+ + NADH + cis-3-Chloroallyl aldehyde  (cytosol)
   Genes: MGYG000313261_28_13721_12576

Genes: MGYG000313261_12_10072_7853, MGYG000313261_28_13721_12576

Subsystem: pyruvate fermentation to ethanol I